Psychrobacter_sp__S10_bc08__testmultiplegenomes_RAST_fbamodel_SEED_model (TheMEMOLab/SalmonMicrobialGenomeAtlas_SMGA): Valine, leucine and isoleucine degradation
Organism: Psychrobacter sp.
11 reactions and 17 genes.
The model file names no subsystems; reactions are grouped by the subsystem or pathway that their identifiers have in BiGG, VMH, KEGG or MetaCyc, so a group may be only a fragment of its pathway.

- NAD + 2-methyl-3-hydroxy-butyryl-CoA <=> NADH + H+ + 2-Methylacetoacetyl-CoA in the cytosol_0. (2S,3S)-3-hydroxy-2-methylbutanoyl-CoA:NAD+ oxidoreductase (EC 1.1.1.178, 1.1.1.35), encoded by Psychrobacter_sp._S10_bc08__testmultiplegenomes.RAST.CDS.1932 and (Psychrobacter_sp._S10_bc08__testmultiplegenomes.RAST.CDS.2383 or Psychrobacter_sp._S10_bc08__testmultiplegenomes.RAST.CDS.1093 or Psychrobacter_sp._S10_bc08__testmultiplegenomes.RAST.CDS.1932).
- Acetyl-CoA + Propionyl-CoA <=> CoA + 2-Methylacetoacetyl-CoA in the cytosol_0. acetyl CoA propanoyl CoA 2 C acetyltransferase (EC 2.3.1.16, 2.3.1.9), encoded by Psychrobacter_sp._S10_bc08__testmultiplegenomes.RAST.CDS.2630 or Psychrobacter_sp._S10_bc08__testmultiplegenomes.RAST.CDS.483 or Psychrobacter_sp._S10_bc08__testmultiplegenomes.RAST.CDS.1094 or Psychrobacter_sp._S10_bc08__testmultiplegenomes.RAST.CDS.1931.
- HMG-CoA <=> H2O + 3-Methylglutaconyl-CoA in the cytosol_0. S 3 Hydroxy 3 methylglutaryl CoA hydro lyase trans 3 methylglutaconyl CoA forming (EC 4.2.1.18), encoded by Psychrobacter_sp._S10_bc08__testmultiplegenomes.RAST.CDS.410.
- 2-Oxoglutarate + L-Isoleucine <=> L-Glutamate + 3MOP in the cytosol_0. L-Isoleucine:2-oxoglutarate aminotransferase (EC 2.6.1.42), encoded by Psychrobacter_sp._S10_bc08__testmultiplegenomes.RAST.CDS.2494.
- 2-Oxoglutarate + L-Valine <=> L-Glutamate + 3-Methyl-2-oxobutanoate in the cytosol_0. L-Valine:2-oxoglutarate aminotransferase (EC 2.6.1.42, 2.6.1.6), encoded by Psychrobacter_sp._S10_bc08__testmultiplegenomes.RAST.CDS.2494.
- 2-Oxoglutarate + L-Leucine <=> L-Glutamate + 4MOP in the cytosol_0. L-Leucine:2-oxoglutarate aminotransferase (EC 2.6.1.42, 2.6.1.6, 2.6.1.67), encoded by Psychrobacter_sp._S10_bc08__testmultiplegenomes.RAST.CDS.2494.
- H2O + Methacrylyl-CoA <=> (S)-3-Hydroxyisobutyryl-CoA in the cytosol_0. (S)-3-Hydroxyisobutyryl-CoA hydro-lyase (EC 4.2.1.17), encoded by Psychrobacter_sp._S10_bc08__testmultiplegenomes.RAST.CDS.355 or Psychrobacter_sp._S10_bc08__testmultiplegenomes.RAST.CDS.2383 or Psychrobacter_sp._S10_bc08__testmultiplegenomes.RAST.CDS.806 or Psychrobacter_sp._S10_bc08__testmultiplegenomes.RAST.CDS.1093 or Psychrobacter_sp._S10_bc08__testmultiplegenomes.RAST.CDS.2680 or Psychrobacter_sp._S10_bc08__testmultiplegenomes.RAST.CDS.1794.
- H2O + (S)-3-Hydroxyisobutyryl-CoA => CoA + H+ + 3-Hydroxyisobutyrate in the cytosol_0. (S)-3-Hydroxyisobutyryl-CoA hydrolase (EC 3.1.2.4), encoded by Psychrobacter_sp._S10_bc08__testmultiplegenomes.RAST.CDS.2079.
- 2-methyl-3-hydroxy-butyryl-CoA <=> H2O + Tiglyl-CoA in the cytosol_0. (2S,3S)-3-Hydroxy-2-methylbutanoyl-CoA hydro-liase (EC 4.2.1.17), encoded by Psychrobacter_sp._S10_bc08__testmultiplegenomes.RAST.CDS.1932 or (Psychrobacter_sp._S10_bc08__testmultiplegenomes.RAST.CDS.1794 or Psychrobacter_sp._S10_bc08__testmultiplegenomes.RAST.CDS.2680 or Psychrobacter_sp._S10_bc08__testmultiplegenomes.RAST.CDS.1093 or Psychrobacter_sp._S10_bc08__testmultiplegenomes.RAST.CDS.806 or Psychrobacter_sp._S10_bc08__testmultiplegenomes.RAST.CDS.355 or Psychrobacter_sp._S10_bc08__testmultiplegenomes.RAST.CDS.2383).
- FADH2 + Dimethylacryloyl-CoA => FAD + H+ + Isovaleryl-CoA in the cytosol_0. 3-Methylbutanoyl-CoA:(acceptor) 2,3-oxidoreductase (EC 1.3.8.4, 1.3.99.10, 1.3.99.3), encoded by Psychrobacter_sp._S10_bc08__testmultiplegenomes.RAST.CDS.407.
- ATP + H2CO3 + Dimethylacryloyl-CoA => ADP + Phosphate + H+ + 3-Methylglutaconyl-CoA in the cytosol_0. 3-Methylcrotonoyl-CoA:carbon-dioxide ligase (ADP-forming) (EC 6.4.1.4), encoded by Psychrobacter_sp._S10_bc08__testmultiplegenomes.RAST.CDS.409 or Psychrobacter_sp._S10_bc08__testmultiplegenomes.RAST.CDS.411.